One subsystem of Generated by homology with MetaCyc database (JunGeng/Microbiota-D3), a genome-scale metabolic model of Bacteroides caccae: 6 reactions and 6 genes.

reaction | equation | compartment | EC | gene rule | PMID
glutamate racemase | L-glutamate <=> D-glutamate | system | 5.1.1.3 | WP_005679002.1 | -
UDP-N-acetylmuramoylalanine--D-glutamate ligase;UDP-N-acetylmuramoyl-L-alaninemdashD-glutamate ligase | ATP + UDP-N-acetyl-alpha-D-muramoyl-L-alanine + D-glutamate => ADP + H+ + phosphate + UDP-N-acetyl-alpha-D-muramoyl-L-alanyl-D-glutamate | system | 6.3.2.9 | WP_005679278.1 | -
UDP-N-acetylmuramoyl-L-alanyl-D-glutamate--L-lysine ligase;UDP-N-acetylmuramoyl-L-alanyl-D-glutamate--lysine ligase | ATP + L-lysine + UDP-N-acetyl-alpha-D-muramoyl-L-alanyl-D-glutamate => ADP + UDP-N-acetyl-alpha-D-muramoyl-L-alanyl-gamma-D-glutamyl-L-lysine + H+ + phosphate | system | 6.3.2.7 | WP_005679282.1 | -
UDP-N-acetylglucosamine 1-carboxyvinyltransferase;UDP-N-acetylglucosamine enolpyruvyl transferase | phosphoenolpyruvate + UDP-N-acetyl-alpha-D-glucosamine => phosphate + UDP-N-acetyl-alpha-D-glucosamine-enolpyruvate | system | 2.5.1.7 | WP_005679607.1 | -
UDP-N-acetylenolpyruvylglucosamine reductase;UDP-N-acetylenolpyruvoylglucosamine reductase | NADPH + H+ + UDP-N-acetyl-alpha-D-glucosamine-enolpyruvate => NADP+ + UDP-N-acetyl-alpha-D-muramate | system | 1.3.1.98 | WP_005678119.1 | -
UDP-N-acetylmuramatemdashL-alanine ligase;UDP-N-acetylmuramate--L-alanine ligase;UDP-N-acetylmuramoyl--L-alanine ligase | ATP + L-alanine + UDP-N-acetyl-alpha-D-muramate => ADP + UDP-N-acetyl-alpha-D-muramoyl-L-alanine + H+ + phosphate | system | 6.3.2.8 | WP_005679275.1 | -

Subsystem: UDP-N-acetylmuramoyl-pentapeptide biosynthesis II (lysine-containing)